De Novo Triacylglycerol Biosynthesis TG(18:0/18:3(6Z,9Z,12Z)/24:1(15Z)) (SMP0065906, PW066916)

Organism: Mus musculus
Category: Metabolite Pathway / Metabolic
Propagated by homology from SMP0018611

Summary
A triglyceride (TG, triacylglycerol, TAG, or triacylglyceride) is an ester derived from glycerol and three fatty acids. Triglycerides are the main constituents of body fat in humans and other animals, as well as vegetable fat. They are also present in the blood to enable the bidirectional transference of adipose fat and blood glucose from the liver, and are a major component of human skin oils (Wikipedia). De novo biosynthesis of triglycerides is also known as the phosphatidic acid pathway, and it is mainly associated with the liver and adipose tissue. All membrane-localized enzymes are coloured dark green in the image. First, dihydroxyacetone phosphate (or glycerone phosphate) from glycolysis is used by the cytosolic enzyme glycerol-3-phosphate dehydrogenase [NAD(+)] to synthesize sn-glycerol 3-phosphate. Second, the mitochondrial outer membrane enzyme glycerol-3-phosphate acyltransferase esterifies an acyl-group to the sn-1 position of sn-glycerol 3-phosphate to form 1-acyl-sn-glycerol 3-phosphate (lysophosphatidic acid or LPA). The next three steps are localized to the endoplasmic reticulum membrane. The enzyme 1-acyl-sn-glycerol-3-phosphate acyltransferase converts LPA into phosphatidic acid (1,2-diacyl-sn-glycerol 3-phosphate) by esterifying an acyl-group to the sn-2 position of the glycerol backbone. Next, magnesium-dependent phosphatidate phosphatase catalyzes the conversion of phosphatidic acid into diacylglycerol. Last, the enzyme diacylglycerol O-acyltransferase synthesizes triacylglycerol from diacylglycerol and a fatty acyl-CoA.

Reactions and transport
1. NADH + Dihydroxyacetone phosphate + Hydrogen Ion => NAD + Glycerol 3-phosphate; catalyst: Glycerol-3-phosphate dehydrogenase [NAD(+)], cytoplasmic (Gpd1)
2. Stearoyl-CoA + Glycerol 3-phosphate => Coenzyme A + LPA(18:0/0:0); catalyst: Glycerol-3-phosphate acyltransferase 1, mitochondrial (Gpam)
3. Transport: LPA(18:0/0:0) [Mitochondrial Outer Membrane] => LPA(18:0/0:0) [Endoplasmic Reticulum Membrane]
4. LPA(18:0/0:0) + gamma-Linolenoyl-CoA => Coenzyme A + PA(18:0/18:3(6Z,9Z,12Z)); catalyst: 1-acyl-sn-glycerol-3-phosphate acyltransferase beta (Agpat2)
5. PA(18:0/18:3(6Z,9Z,12Z)) + Water => DG(18:0/18:3(6Z,9Z,12Z)/0:0) + Phosphate; catalyst: Phosphatidate phosphatase LPIN1 (Lpin1)
6. Nervonoyl-CoA + DG(18:0/18:3(6Z,9Z,12Z)/0:0) => Coenzyme A + TG(18:0/18:3(6Z,9Z,12Z)/24:1(15Z)); catalyst: Diacylglycerol O-acyltransferase 1 (Dgat1)

Linked pathways
Glycolysis via Dihydroxyacetone phosphate

Proteins
Diacylglycerol O-acyltransferase 1 (Dgat1, Q9Z2A7); Glycerol-3-phosphate acyltransferase 1, mitochondrial (Gpam, Q61586); Phosphatidate phosphatase LPIN1 (Lpin1, Q91ZP3); 1-acyl-sn-glycerol-3-phosphate acyltransferase beta (Agpat2, Q8K3K7); Glycerol-3-phosphate dehydrogenase [NAD(+)], cytoplasmic (Gpd1, P13707)

Metabolites
Coenzyme A; DG(18:0/18:3(6Z,9Z,12Z)/0:0); Dihydroxyacetone phosphate; Glycerol 3-phosphate; Hydrogen Ion; LPA(18:0/0:0); NAD; NADH; Nervonoyl-CoA; PA(18:0/18:3(6Z,9Z,12Z)); Phosphate; Stearoyl-CoA; TG(18:0/18:3(6Z,9Z,12Z)/24:1(15Z)); Water; gamma-Linolenoyl-CoA

References
PMID 8944226, PMID 3027100, PMID 3755721, PMID 3015943, PMID 11792863, PMID 11138012, PMID 16141072